One subsystem of Model Exported from COBRA Toolbox (emilpaulitz/PCM), a genome-scale metabolic model of Arabidopsis thaliana: 14 reactions and 14 genes.

reaction | equation | compartment | EC | gene rule | PMID
Diffusion of selenate (analogously to SO4) | Selenate [cytosol] <=> Selenate [chloroplast] | several | - | - | -
ATP:selenate adenylyltransferase | Adenosine 5-triphosphate + H+, proton + Selenate => Diphosphate, Pyrophosphate + Adenylyl selenate | chloroplast | 2.7.7.4 | APS3 or APS4 or APS1 or APS2 | -
hydrogen selenide:NADP+ oxidoreductase | 3 NADPH + 5 H+, proton + Selenite => 3 H2O, water + 3 NADP+ + Hydrogen selenide | chloroplast | 1.8.1.9 | LOC25483453 or lcl_NC_053042.1_prot_XP_013467601.1_2348 | -
Hydrogen-sulfide:ferredoxin oxidoreductase | 3 H2O, water + 6 Oxidized ferredoxin + Hydrogen selenide <=> 8 H+, proton + 6 Reduced ferredoxin + Selenite | chloroplast | 1.8.7.1 | LOC25492872 | -
S-adenosyl-L-methionine:thiol S-methyltransferase | S-Adenosylmethionine + L-Selenocysteine <=> Adenosylhomocysteine + H+, proton + Se-Methyl-L-selenocysteine | chloroplast | 2.1.1.9 | Q4VNK0 | -
S-adenosyl-L-methionine:methaneselenol Se-methyltransferase | S-Adenosylmethionine + Methaneselenol <=> Adenosylhomocysteine + H+, proton + Dimethyl selenide | chloroplast | 2.1.1.- | - | -
Se-methyl-L-selenocysteine methaneselenol-lyase (deaminating; pyruvate-forming) | H2O, water + Se-Methyl-L-selenocysteine => Ammonia + Pyruvate + Methaneselenol | chloroplast | 4.4.1.1, 4.4.1.13 | CBL | -
selenocystathionine L-homocysteine-lyase (deaminating) | H2O, water + L-Selenocystathionine => Ammonia + Pyruvate + Selenohomocysteine | chloroplast | 4.4.1.13 | CBL | -
Transport of Selenohomocysteine | Selenohomocysteine [chloroplast] => Selenohomocysteine [cytosol] | several | - | - | -
O3-Acetyl-L-serine acetate-lyase (adding hydrogen sulfide) | O-Acetyl-L-serine + Hydrogen selenide => Acetate + H+, proton + L-Selenocysteine | chloroplast | 2.5.1.47 | LOC11436945 or LOC11438453 or LOC11443458 or lcl_NC_053045.1_prot_XP_024638054.1_3820 | -
plant cystathionine gamma-synthase | O-Phosphohomoserine + L-Selenocysteine => Orthophosphate + L-Selenocystathionine | chloroplast | 2.5.1.48 | MTO1 | -
Boundary reactions, cytosol, both ways: Selenate.
Boundary reactions, cytosol, leaves the system: Selenohomocysteine.
Boundary reactions, chloroplast, leaves the system: Dimethyl selenide.

Subsystem: Selenocompound metabolism